bg11-EX_photon_e478.046-treatment_8h_42Context_Model (extrevaro/e-merlin): Intracellular demand
Organism: an organism or community that the file does not name
1 reaction.
The model file names no subsystems; reactions are grouped by the subsystem or pathway that their identifiers have in BiGG, VMH, KEGG or MetaCyc, so a group may be only a fragment of its pathway.

Boundary reactions, cytosol, leaves the system: 5-Methylthio-5-deoxy-D-ribulose 1-phosphate.